A KEGG organism pathway
Organism: Rhodococcus sp. BH4 (Prokaryotes > Bacteria > Actinomycetota > Rhodococcus)
Projected from a reference pathway through KEGG orthologs, so not all of it need apply to this organism.

[Reaction sequence 1]
1. Phosphoenolpyruvate + CO2 => Oxaloacetate. Orthophosphate + Oxaloacetate <=> H2O + Phosphoenolpyruvate + CO2 (R00345, EC 4.1.1.31). Catalysed by phosphoenolpyruvate carboxylase: A0W34_14440.
2. Oxaloacetate => (S)-Malate. (S)-Malate + NAD+ <=> Oxaloacetate + NADH + H+ (R00342, EC 1.1.1.37). Catalysed by malate dehydrogenase: A0W34_13955.

[Reaction sequence 2 (genes listed for only part of it)]
1. CO2 + D-Ribulose 1,5-bisphosphate => 3-Phospho-D-glycerate. Reaction R00024. No gene is listed for this step.
2. 3-Phospho-D-glycerate => 3-Phospho-D-glyceroyl phosphate. ATP + 3-Phospho-D-glycerate <=> ADP + 3-Phospho-D-glyceroyl phosphate (R01512, EC 2.7.2.3). Catalysed by phosphoglycerate kinase: pgk (A0W34_14420).
3. 3-Phospho-D-glyceroyl phosphate => D-Glyceraldehyde 3-phosphate. D-Glyceraldehyde 3-phosphate + Orthophosphate + NAD+ <=> 3-Phospho-D-glyceroyl phosphate + NADH + H+ (R01061, EC 1.2.1.12). Catalysed by glyceraldehyde 3-phosphate dehydrogenase (phosphorylating): A0W34_14415.
4. D-Glyceraldehyde 3-phosphate <=> Glycerone phosphate (R01015, EC 5.3.1.1). Catalysed by triosephosphate isomerase (TIM): A0W34_14425.
5. D-Glyceraldehyde 3-phosphate + Glycerone phosphate => D-Fructose 1,6-bisphosphate. D-Fructose 1,6-bisphosphate <=> Glycerone phosphate + D-Glyceraldehyde 3-phosphate (R01068, EC 4.1.2.13). Catalysed by fructose-bisphosphate aldolase, class II: A0W34_06960.
6. D-Fructose 1,6-bisphosphate => D-Fructose 6-phosphate. D-Fructose 1,6-bisphosphate + H2O <=> D-Fructose 6-phosphate + Orthophosphate (R00762, EC 3.1.3.11). Catalysed by fructose-1,6-bisphosphatase II: A0W34_20280.
7. D-Fructose 6-phosphate + D-Glyceraldehyde 3-phosphate <=> D-Erythrose 4-phosphate + D-Xylulose 5-phosphate (R01067, EC 2.2.1.1). Catalysed by transketolase: A0W34_14500.
8. D-Erythrose 4-phosphate + Glycerone phosphate => Sedoheptulose 1,7-bisphosphate. Sedoheptulose 1,7-bisphosphate <=> Glycerone phosphate + D-Erythrose 4-phosphate (R01829, EC 4.1.2.13). Catalysed by fructose-bisphosphate aldolase, class II: A0W34_06960.
9. From the product of step 7: D-Erythrose 4-phosphate + D-Fructose 6-phosphate => Sedoheptulose 7-phosphate + D-Glyceraldehyde 3-phosphate. Sedoheptulose 7-phosphate + D-Glyceraldehyde 3-phosphate <=> D-Erythrose 4-phosphate + D-Fructose 6-phosphate (R08575, EC 2.2.1.2). Catalysed by transaldolase: A0W34_14495.
10. From the product of step 8: Sedoheptulose 1,7-bisphosphate => Sedoheptulose 7-phosphate. Reaction R01845. No gene is listed for this step.
11. Sedoheptulose 7-phosphate + D-Glyceraldehyde 3-phosphate <=> D-Ribose 5-phosphate + D-Xylulose 5-phosphate (R01641, EC 2.2.1.1). Catalysed by transketolase: A0W34_14500.
12. D-Ribose 5-phosphate <=> D-Ribulose 5-phosphate (R01056, EC 5.3.1.6). Catalysed by ribose 5-phosphate isomerase B: A0W34_18185.
13. From the product of step 11: D-Xylulose 5-phosphate => D-Ribulose 5-phosphate. D-Ribulose 5-phosphate <=> D-Xylulose 5-phosphate (R01529, EC 5.1.3.1). Catalysed by ribulose-phosphate 3-epimerase: A0W34_14365.
14. D-Ribulose 5-phosphate => D-Ribulose 1,5-bisphosphate. Reaction R01523. No gene is listed for this step.

[Compounds on the reference map, across all species]
H2O; CO2; Pyruvate; Oxaloacetate; L-Alanine; L-Aspartate; Phosphoenolpyruvate; D-Fructose 6-phosphate; Glycerone phosphate; D-Ribose 5-phosphate; D-Glyceraldehyde 3-phosphate; (S)-Malate; 3-Phospho-D-glycerate; D-Ribulose 5-phosphate; D-Xylulose 5-phosphate; 3-Phospho-D-glyceroyl phosphate; D-Erythrose 4-phosphate; D-Fructose 1,6-bisphosphate; Sedoheptulose 1,7-bisphosphate; D-Ribulose 1,5-bisphosphate; Sedoheptulose 7-phosphate

Name of this pathway: Carbon fixation in photosynthetic organisms - Rhodococcus sp. BH4
KEGG pathway rhbh00710
Class: Metabolism > Energy metabolism

[Modules complete in this genome]
CAM (Crassulacean acid metabolism), dark (M00168)

[Related pathways]
Glycolysis / Gluconeogenesis; Phenylalanine, tyrosine and tryptophan biosynthesis; Glyoxylate and dicarboxylate metabolism; Other carbon fixation pathways
